De Novo Triacylglycerol Biosynthesis TG(16:1(9Z)/22:5(7Z,10Z,13Z,16Z,19Z)/18:1(9Z)) (SMP0021629, PW022504)

Organism: Homo sapiens
Category: Metabolite Pathway / Metabolic

Summary:
A triglyceride (TG, triacylglycerol, TAG, or triacylglyceride) is an ester derived from glycerol and three fatty acids. Triglycerides are the main constituents of body fat in humans and other animals, as well as vegetable fat. They are also present in the blood to enable the bidirectional transference of adipose fat and blood glucose from the liver, and are a major component of human skin oils. (Wikipedia) De novo biosynthesis of triglycerides is also known as the phosphatidic acid pathway, and it is mainly associated with the liver and adipose tissue. All membrane-localized enzymes are coloured dark green in the image. First, dihydroxyacetone phosphate (or glycerone phosphate) from glycolysis is used by the cytosolic enzyme glycerol-3-phosphate dehydrogenase [NAD(+)] to synthesize sn-glycerol 3-phosphate. Second, the mitochondrial outer membrane enzyme glycerol-3-phosphate acyltransferase esterifies an acyl-group to the sn-1 position of sn-glycerol 3-phosphate to form 1-acyl-sn-glycerol 3-phosphate (lysophosphatidic acid or LPA). The next three steps are localized to the endoplasmic reticulum membrane. The enzyme 1-acyl-sn-glycerol-3-phosphate acyltransferase converts LPA into phosphatidic acid (1,2-diacyl-sn-glycerol 3-phosphate) by esterifying an acyl-group to the sn-2 position of the glycerol backbone. Next, magnesium-dependent phosphatidate phosphatase catalyzes the conversion of phosphatidic acid into diacylglycerol. Last, the enzyme diacylglycerol O-acyltransferase synthesizes triacylglycerol from diacylglycerol and a fatty acyl-CoA.

Reactions:
1. NADH + Dihydroxyacetone phosphate + Hydrogen Ion => NAD + Glycerol 3-phosphate; catalysed by Glycerol-3-phosphate dehydrogenase [NAD(+)], cytoplasmic (GPD1)
2. Palmitoleyl-CoA + Glycerol 3-phosphate => Coenzyme A + LPA(16:1(9Z)/0:0); catalysed by Glycerol-3-phosphate acyltransferase 1, mitochondrial (GPAM)
3. Clupanodonoyl-CoA + LPA(16:1(9Z)/0:0) => Coenzyme A + PA(16:1(9Z)/22:5(7Z,10Z,13Z,16Z,19Z)); catalysed by 1-acyl-sn-glycerol-3-phosphate acyltransferase alpha (AGPAT1)
4. Water + PA(16:1(9Z)/22:5(7Z,10Z,13Z,16Z,19Z)) => DG(16:1(9Z)/22:5(7Z,10Z,13Z,16Z,19Z)/0:0) + Phosphate; catalysed by Phosphatidate phosphatase LPIN1 (LPIN1)
5. DG(16:1(9Z)/22:5(7Z,10Z,13Z,16Z,19Z)/0:0) + Oleoyl-CoA => Coenzyme A + TG(16:1(9Z)/22:5(7Z,10Z,13Z,16Z,19Z)/18:1(9Z)); catalysed by Diacylglycerol O-acyltransferase 1 (DGAT1)

Linked pathways:
Glycolysis via Dihydroxyacetone phosphate

Proteins:
Glycerol-3-phosphate acyltransferase 1, mitochondrial (GPAM, Q9HCL2); Glycerol-3-phosphate dehydrogenase [NAD(+)], cytoplasmic (GPD1, P21695); 1-acyl-sn-glycerol-3-phosphate acyltransferase alpha (AGPAT1, Q99943); Diacylglycerol O-acyltransferase 1 (DGAT1, O75907); Phosphatidate phosphatase LPIN1 (LPIN1, Q14693)

Metabolites:
Clupanodonoyl-CoA; Coenzyme A; DG(16:1(9Z)/22:5(7Z,10Z,13Z,16Z,19Z)/0:0); Dihydroxyacetone phosphate; Glycerol 3-phosphate; Hydrogen Ion; LPA(16:1(9Z)/0:0); NAD; NADH; Oleoyl-CoA; PA(16:1(9Z)/22:5(7Z,10Z,13Z,16Z,19Z)); Palmitoleyl-CoA; Phosphate; TG(16:1(9Z)/22:5(7Z,10Z,13Z,16Z,19Z)/18:1(9Z)); Water

References:
PMID 18238778, PMID 21873652, PMID 16214399, PMID 8944226, PMID 24549054, PMID 7772607, PMID 14702039, PMID 17974005